Lactobacillus acidipiscis KCTC 13900 (Tjmoutinho/Lactobacillus): Pantothenate and CoA biosynthesis
Organism: Ligilactobacillus acidipiscis KCTC 13900
9 reactions and 7 genes.
The model file names no subsystems; reactions are grouped by the subsystem or pathway that their identifiers have in BiGG, VMH, KEGG or MetaCyc, so a group may be only a fragment of its pathway.

- ATP + Dephospho-CoA -> ADP + CoA + H+ in the cytosol. ATP:dephospho-CoA 3'-phosphotransferase (EC 2.7.1.24), encoded by 1046599_._3_._peg_._662.
- ATP + PAN <-> ADP + H+ + 4-phosphopantothenate in the cytosol. ATP:pantothenate 4'-phosphotransferase (EC 2.7.1.33), encoded by (1046599_._3_._peg_._1636 or 1046599_._3_._peg_._1637) or (1046599_._3_._peg_._1636 or 1046599_._3_._peg_._1637).
- CTP + L-Cysteine + 4-phosphopantothenate -> PPi + CMP + 2 H+ + (R)-4'-Phosphopantothenoyl-L-cysteine in the cytosol. (R)-4'-Phosphopantothenate:L-cysteine ligase (EC 6.3.2.5), encoded by 1046599_._3_._peg_._867 or 1046599_._3_._peg_._868.
- ATP + N-Pantothenoylcysteine <-> ADP + H+ + (R)-4'-Phosphopantothenoyl-L-cysteine in the cytosol. ATP:pantothenate 4'-phosphotransferase (EC 2.7.1.33), encoded by 1046599_._3_._peg_._1636 or 1046599_._3_._peg_._1637.
- H+ + (R)-4'-Phosphopantothenoyl-L-cysteine -> CO2 + Phosphopantetheine in the cytosol. N-[(R)-4'-Phosphopantothenoyl]-L-cysteine carboxy-lyase (EC 4.1.1.36), encoded by (1046599_._3_._peg_._867 or 1046599_._3_._peg_._868) and (1046599_._3_._peg_._867 or 1046599_._3_._peg_._868).
- ATP + Pantetheine <-> ADP + H+ + Phosphopantetheine in the cytosol. ATP:pantothenate 4'-phosphotransferase (EC 2.7.1.33, 2.7.1.34), encoded by 1046599_._3_._peg_._1636 or 1046599_._3_._peg_._1637.
- 2 H+ + Phosphopantetheine + apo-ACP -> H2O + ACP in the cytosol. [Acyl-carrier-protein] 4'-pantetheine-phosphohydrolase (EC 3.1.4.14), no gene assigned.
- ATP + L-Cysteine + 4-phosphopantothenate -> PPi + AMP + 2 H+ + (R)-4'-Phosphopantothenoyl-L-cysteine in the cytosol. (R)-4'-Phosphopantothenate:L-cysteine ligase (EC 6.3.2.5, 6.3.2.51), encoded by 1046599_._3_._peg_._867 or 1046599_._3_._peg_._868.
- NADP + Pantoate <-> NADPH + H+ + 2-Dehydropantoate in the cytosol. (R)-Pantoate:NADP+ 2-oxidoreductase (EC 1.1.1.169), encoded by (1046599_._3_._peg_._1709 or 1046599_._3_._peg_._950) or (1046599_._3_._peg_._1709 or 1046599_._3_._peg_._950).

Genes: 1046599_._3_._peg_._867, 1046599_._3_._peg_._868, 1046599_._3_._peg_._662, 1046599_._3_._peg_._1636, 1046599_._3_._peg_._1637, 1046599_._3_._peg_._1709, 1046599_._3_._peg_._950